Triacylglycerol Degradation TG(18:1(11Z)/22:1(13Z)/18:3(6Z,9Z,12Z)) (SMP0013037, PW013901)

Organism: Arabidopsis thaliana
Category: Metabolic

Description:
In higher plants, the primary seed storage reserve is triacylglycerol rather than carbohydrates. Thus, triacylglycerol degradation is an important pathway from which plants obtain energy for growth. First, triacylglycerol lipase, an enzyme localized to the oil body (storage vacuole) membrane, catalyzes the conversion of a triglyceride into a 1,2-diglyceride. Second, the predicted enzyme diglyceride lipase (coloured orange in the image) is theorized to catalyze the conversion of a 1,2-diglyceride iinto a 2-acylglycerol. Third, a 2-acylglycerol is spontaneously converted into a 1-monoglyceride. Fourth, acylhydrolase catalyzes the conversion of a 1-monoglyceride into glycerol. Fifth, glycerol kinase catalyzes the conversion of glycerol into glycerol 3-phosphate. Sixth, glycerol-3-phosphate dehydrogenase (coloured dark green in the image), localized to the mitochondrial inner membrane, catalyzes the conversion of glycerol 3-phosphate into glycerone phosphate.

Reactions:
1. Water + TG(18:1(11Z)/22:1(13Z)/18:3(6Z,9Z,12Z)) => Gamma-Linolenic acid + Hydrogen Ion + DG(18:1(11Z)/22:1(13Z)/0:0); catalyst: triacylglycerol lipase (SDP1); EC 3.1.1.3
2. Water + DG(18:1(11Z)/22:1(13Z)/0:0) => MG(0:0/22:1(13Z)/0:0) + Hydrogen Ion + cis-Vaccenic acid; catalyst: diglyceride lipase (?); EC 3.1.1.34/3.1.1.79
3. MG(0:0/22:1(13Z)/0:0) => MG(22:1(13Z)/0:0/0:0); spontaneous
4. Water + MG(22:1(13Z)/0:0/0:0) => Glycerol + Hydrogen Ion + Erucic acid; catalyst: acylhydrolase (DSEL); EC 3.1.1.23
5. Glycerol + Adenosine triphosphate <=> Adenosine diphosphate + Hydrogen Ion + Glycerol 3-phosphate; catalyst: glycerol kinase (NHO1); EC 2.7.1.30
6. Transport: Glycerol 3-phosphate [Cytosol] => Glycerol 3-phosphate [Mitochondrial Inner Membrane]; transporter: glycerol 3-phosphate transporter (?)
7. Glycerol 3-phosphate + an electron-transfer quinone => Glycerone phosphate + electron-transfer quinol; catalyst: glycerol-3-phosphate dehydrogenase (SDP6); EC 1.1.5.3

Linked pathways:
diacylglycerol and triacylglycerol biosynthesis via TG(18:1(11Z)/22:1(13Z)/18:3(6Z,9Z,12Z))

Proteins:
glycerol kinase (NHO1, Q9M8L4); acylhydrolase (DSEL, O49523); glycerol 3-phosphate transporter (?, Z0Z000); glycerol-3-phosphate dehydrogenase (SDP6, Q9SS48); diglyceride lipase (?, Z0Z000); triacylglycerol lipase (SDP1, Q9LZA6)

Metabolites:
Adenosine diphosphate; Adenosine triphosphate; DG(18:1(11Z)/22:1(13Z)/0:0); Erucic acid; Gamma-Linolenic acid; Glycerol; Glycerol 3-phosphate; Glycerone phosphate; Hydrogen Ion; MG(0:0/22:1(13Z)/0:0); MG(22:1(13Z)/0:0/0:0); TG(18:1(11Z)/22:1(13Z)/18:3(6Z,9Z,12Z)); Water; an electron-transfer quinone; cis-Vaccenic acid; electron-transfer quinol

References:
PMID 22303259, PMID 21477884, PMID 14756771, PMID 12586344